microbacterium_CSC_031_model annotated_curated (pnnl-predictive-phenomics/concerto): Membrane Metabolism
Organism: an organism or community that the file does not name
11 reactions.
The model file names no subsystems; reactions are grouped by the subsystem or pathway that their identifiers have in BiGG, VMH, KEGG or MetaCyc, so a group may be only a fragment of its pathway.

- Arachidic acid [C_c] + 3 H+ [cytosol] + (S)-Methylmalonyl-CoA [C_c] + 2 NADPH [cytosol] → CO2 [C_c] + CoA [C_c] + H2O [cytosol] + Methyl behenic acid [C_c] + 2 NADP+ [cytosol]. FASm220, no gene assigned.
- 3 H+ [cytosol] + Methyl behenic acid [C_c] + (S)-Methylmalonyl-CoA [C_c] + 2 NADPH [cytosol] → CO2 [C_c] + CoA [C_c] + Dimethyl lignoceric acid [C_c] + H2O [cytosol] + 2 NADP+ [cytosol]. FASm240, no gene assigned.
- Dimethyl lignoceric acid [C_c] + 3 H+ [cytosol] + (S)-Methylmalonyl-CoA [C_c] + 2 NADPH [cytosol] → CO2 [C_c] + CoA [C_c] + H2O [cytosol] + 2 NADP+ [cytosol] + Tri-methyl hexacosanoate [C_c]. FASm260, no gene assigned.
- 3 H+ [cytosol] + (S)-Methylmalonyl-CoA [C_c] + 2 NADPH [cytosol] + Tri-methyl hexacosanoate [C_c] → CO2 [C_c] + CoA [C_c] + H2O [cytosol] + 2 NADP+ [cytosol] + Tetra-methyl octacosanoate [C_c]. FASm280, no gene assigned.
- 2 H+ [cytosol] + Phthiocerol A [C_c] + 2 Tetra-methyl octacosanoate [C_c] → 2 H2O [cytosol] + Phthiocerol dimycocerosate A (Mtb) [C_c]. PDIMAS, no gene assigned.
- ATP [C_c] + (R)-3-Hydroxybutanoate [C_c] + 2 L-Lysine [C_c] + 2 NADP+ [cytosol] + 3.5 O2 [cytosol] + Octanoyl-CoA (n-C8:0CoA) [C_c] + Salicylate [C_c] + L-Serine [C_c] → ADP [C_c] + Carboxymycobactin T (R=8 carbon, final carbon is carboxyl group) [C_c] + CO2 [C_c] + CoA [C_c] + 5 H2O [cytosol] + 2 H+ [cytosol] + 2 NADPH [cytosol] + Phosphate [C_c]. MCBTS3, no gene assigned.
- Acyl carrier protein + Arachidyl coenzyme A ⇌ Eicosanoyl-ACP (n-C20:0) + CoA in the C_c. ARACHTA, no gene assigned.
- Eicosanoyl-ACP (n-C20:0) [C_c] + 13 H+ [cytosol] + 2 Malonyl CoA [C_c] + 2 (S)-Methylmalonyl-CoA [C_c] + 10 NADPH [cytosol] → 2 CO2 [C_c] + 4 CoA [C_c] + 5 H2O [cytosol] + 10 NADP+ [cytosol] + Phthiocerol precursor bound ACP [C_c]. PREPTHS, no gene assigned.
- H2O [cytosol] + Phthiocerol precursor bound ACP [C_c] → Acyl carrier protein [C_c] + H+ [cytosol] + Phthiocerol precursor [C_c]. PREPHACPH, no gene assigned.
- H+ [cytosol] + Phthiocerol precursor [C_c] → CO2 [C_c] + Phthiodolone [C_c]. PHTHDLS, no gene assigned.
- S-Adenosyl-L-methionine [C_c] + NADPH [cytosol] + Phthiodolone [C_c] → S-Adenosyl-L-homocysteine [C_c] + NADP+ [cytosol] + Phthiocerol A [C_c]. PHTHS, no gene assigned.